NT5072 (franciscozorrilla/melanie_screen_GEMs): ATP-driven transport
Organism: an organism or community that the file does not name
4 reactions and 8 genes.
The model file names no subsystems; reactions are grouped by the subsystem or pathway that their identifiers have in BiGG, VMH, KEGG or MetaCyc, so a group may be only a fragment of its pathway.

reaction | equation | compartment | EC | gene rule | PMID
L-arginine transport via ABC system | ATP [cytosol] + H2O [cytosol] + L-Arginine [extracellular space] -> ADP [cytosol] + L-Arginine [cytosol] + H+ [cytosol] + Phosphate [cytosol] | several | 3.6.3.21 | (NZ_JVGP01000029_1_78 and NZ_JVGP01000037_1_255) or (NZ_JVGP01000013_1_43 and NZ_JVGP01000029_1_76 and NZ_JVGP01000029_1_78) | -
L-lysine transport via ABC system | ATP [cytosol] + H2O [cytosol] + L-Lysine [extracellular space] -> ADP [cytosol] + H+ [cytosol] + L-Lysine [cytosol] + Phosphate [cytosol] | several | 3.6.3.21 | NZ_JVGP01000029_1_78 and NZ_JVGP01000037_1_255 | -
Raffinose transport via ABC system (import) | ATP [cytosol] + H2O [cytosol] + Raffinose [extracellular space] -> ADP [cytosol] + H+ [cytosol] + Phosphate [cytosol] + Raffinose [cytosol] | several | - | - | -
L-threonine transport via ABC system | ATP [cytosol] + H2O [cytosol] + L-Threonine [extracellular space] -> ADP [cytosol] + H+ [cytosol] + Phosphate [cytosol] + L-Threonine [cytosol] | several | - | (NZ_JVGP01000033_1_145 and NZ_JVGP01000033_1_146 and NZ_JVGP01000033_1_147) or (NZ_JVGP01000033_1_144 and NZ_JVGP01000033_1_145 and NZ_JVGP01000033_1_146 and NZ_JVGP01000033_1_147) | -

Genes: NZ_JVGP01000029_1_78, NZ_JVGP01000037_1_255, NZ_JVGP01000013_1_43, NZ_JVGP01000029_1_76, NZ_JVGP01000033_1_145, NZ_JVGP01000033_1_146, NZ_JVGP01000033_1_147, NZ_JVGP01000033_1_144